Pathway: Tyrosine metabolism - Psychrobacter sp. YP14
KEGG pathway psyy00350
Organism: Psychrobacter sp. YP14 (Prokaryotes > Bacteria > other Gammaproteobacteria > Psychrobacter)
Genes are placed on KEGG's reference pathway by orthology. The organism may not use every step.
Class: Metabolism > Amino acid metabolism

Tyrosine degradation, tyrosine => homogentisate (module M00044, partly present):
1) L-Tyrosine <=> 3-(4-Hydroxyphenyl)pyruvate. L-Tyrosine + 2-Oxoglutarate <=> 3-(4-Hydroxyphenyl)pyruvate + L-Glutamate (R00734, EC 2.6.1.57, 2.6.1.9). Catalysed by histidinol-phosphate aminotransferase: DLE54_02590, DLE54_06110; aromatic-amino-acid transaminase: DLE54_01175.
2) 3-(4-Hydroxyphenyl)pyruvate => Homogentisate. 3-(4-Hydroxyphenyl)pyruvate + Oxygen <=> Homogentisate + CO2 (R02521, EC 1.13.11.27). Catalysed by 4-hydroxyphenylpyruvate dioxygenase: hppD (DLE54_05255).
3) Homogentisate => 4-Maleylacetoacetate. Reaction R02519. No gene is listed for this step.
4) 4-Maleylacetoacetate => 4-Fumarylacetoacetate. Reaction R03181. No gene is listed for this step.
5) 4-Fumarylacetoacetate => Acetoacetate + Fumarate. Acetoacetate + Fumarate <=> 4-Fumarylacetoacetate + H2O (R01364, EC 3.7.1.2). Catalysed by fumarylacetoacetase: fahA (DLE54_05245).

Further reactions:
- 5-Carboxymethyl-2-hydroxymuconate <=> 5-Carboxy-2-oxohept-3-enedioate (R04379, EC 5.3.3.10). Catalysed by 5-carboxymethyl-2-hydroxymuconate isomerase: DLE54_00640.
- Tyramine => 4-Hydroxyphenylacetaldehyde. Tyramine + H2O + Oxygen <=> 4-Hydroxyphenylacetaldehyde + Ammonia + Hydrogen peroxide (R02382, EC 1.4.3.4). Catalysed by monoamine oxidase: DLE54_11440.
- 2,5-Dihydroxybenzoate => Maleylpyruvate. 2,5-Dihydroxybenzoate + Oxygen <=> Maleylpyruvate (R02656, EC 1.13.11.4). Catalysed by gentisate 1,2-dioxygenase: DLE54_03685.
- Maleylpyruvate <=> 3-Fumarylpyruvate (R03868, EC 5.2.1.4). Catalysed by maleylpyruvate isomerase: maiA (DLE54_03670), maiA (DLE54_03690).
- 3-Fumarylpyruvate => Pyruvate + Fumarate. 3-Fumarylpyruvate + H2O <=> Fumarate + Pyruvate (R01085, EC 3.7.1.20). Catalysed by fumarylpyruvate hydrolase: DLE54_03570, DLE54_03695.
- Succinate semialdehyde => Succinate. Succinate semialdehyde + NAD+ + H2O <=> Succinate + NADH + H+ (R00713, EC 1.2.1.16). Catalysed by succinate-semialdehyde dehydrogenase / glutarate-semialdehyde dehydrogenase: DLE54_06675, DLE54_07030.
- Succinate semialdehyde => Succinate. Succinate semialdehyde + NADP+ + H2O <=> Succinate + NADPH + H+ (R00714, EC 1.2.1.16, 1.2.1.79). Catalysed by succinate-semialdehyde dehydrogenase / glutarate-semialdehyde dehydrogenase: DLE54_06675, DLE54_07030.
- Dopamine => 3,4-Dihydroxyphenylacetaldehyde. Dopamine + H2O + Oxygen <=> 3,4-Dihydroxyphenylacetaldehyde + Ammonia + Hydrogen peroxide (R04300, EC 1.4.3.4). Catalysed by monoamine oxidase: DLE54_11440.
- 3-Methoxytyramine => 3-Methoxy-4-hydroxyphenylacetaldehyde. 3-Methoxytyramine + H2O + Oxygen <=> 3-Methoxy-4-hydroxyphenylacetaldehyde + Hydrogen peroxide + Ammonia (R04890, EC 1.4.3.4). Catalysed by monoamine oxidase: DLE54_11440.
- L-Noradrenaline => 3,4-Dihydroxymandelaldehyde. L-Noradrenaline + H2O + Oxygen <=> 3,4-Dihydroxymandelaldehyde + Ammonia + Hydrogen peroxide (R02532, EC 1.4.3.4). Catalysed by monoamine oxidase: DLE54_11440.
- L-Normetanephrine => 3-Methoxy-4-hydroxyphenylglycolaldehyde. L-Normetanephrine + H2O + Oxygen <=> 3-Methoxy-4-hydroxyphenylglycolaldehyde + Ammonia + Hydrogen peroxide (R04893, EC 1.4.3.4). Catalysed by monoamine oxidase: DLE54_11440.
- L-Adrenaline => 3,4-Dihydroxymandelaldehyde. L-Adrenaline + H2O + Oxygen <=> 3,4-Dihydroxymandelaldehyde + Methylamine + Hydrogen peroxide (R02919, EC 1.4.3.4). Catalysed by monoamine oxidase: DLE54_11440.
- L-Metanephrine => 3-Methoxy-4-hydroxyphenylglycolaldehyde. L-Metanephrine + H2O + Oxygen <=> 3-Methoxy-4-hydroxyphenylglycolaldehyde + Hydrogen peroxide + Methylamine (R04894, EC 1.4.3.4). Catalysed by monoamine oxidase: DLE54_11440.
- 3,4-Dihydroxyphenylethyleneglycol <=> 3,4-Dihydroxymandelaldehyde. 3,4-Dihydroxyphenylethyleneglycol + NAD+ <=> 3,4-Dihydroxymandelaldehyde + NADH + H+ (R04880, EC 1.1.1.1). Catalysed by S-(hydroxymethyl)glutathione dehydrogenase / alcohol dehydrogenase: DLE54_05215; alcohol dehydrogenase: DLE54_05375.
